Cardiolipin Biosynthesis CL(14:0/20:2(11Z,14Z)/20:3(11Z,14Z,17Z)/20:3(11Z,14Z,17Z)) (SMP0201782)

Organism: Homo sapiens
Category: Metabolite Pathway / Metabolic

Summary:
Cardiolipin (CL) is an important component of the inner mitochondrial membrane where it constitutes about 20% of the total lipid composition. It is essential for the optimal function of numerous enzymes that are involved in mitochondrial energy metabolism (Wikipedia). Cardiolipin biosynthesis occurs mainly in the mitochondria, but there also exists an alternative synthesis route for CDP-diacylglycerol that takes place in the endoplasmic reticulum. This second route may supplement this pathway. All membrane-localized enzymes are coloured dark green in the image. First, dihydroxyacetone phosphate (or glycerone phosphate) from glycolysis is used by the cytosolic enzyme glycerol-3-phosphate dehydrogenase [NAD(+)] to synthesize sn-glycerol 3-phosphate. Second, the mitochondrial outer membrane enzyme glycerol-3-phosphate acyltransferase esterifies an acyl-group to the sn-1 position of sn-glycerol 3-phosphate to form 1-acyl-sn-glycerol 3-phosphate (lysophosphatidic acid or LPA). Third, the enzyme 1-acyl-sn-glycerol-3-phosphate acyltransferase converts LPA into phosphatidic acid (PA or 1,2-diacyl-sn-glycerol 3-phosphate) by esterifying an acyl-group to the sn-2 position of the glycerol backbone. PA is then transferred to the inner mitochondrial membrane to continue cardiolipin synthesis. Fourth, magnesium-dependent phosphatidate cytidylyltransferase catalyzes the conversion of PA into CDP-diacylglycerol. Fifth, CDP-diacylglycerol--glycerol-3-phosphate 3-phosphatidyltransferase synthesizes phosphatidylglycerophosphate (PGP). Sixth, phosphatidylglycerophosphatase and protein-tyrosine phosphatase dephosphorylates PGP to form phosphatidylglycerol (PG). Last, cardiolipin synthase catalyzes the synthesis of cardiolipin by transferring a phosphatidyl group from a second CDP-diacylglycerol to PG. It requires a divalent metal cation cofactor.

Proteins:
Glycerol-3-phosphate dehydrogenase [NAD(+)], cytoplasmic (GPD1, P21695); 1-Acyl-sn-glycerol-3-phosphate acyltransferase epsilon (AGPAT5, Q9NUQ2); Phosphatidate cytidylyltransferase 2 (CDS2, O95674); CDP-diacylglycerol--glycerol-3-phosphate 3-phosphatidyltransferase, mitochondrial (PGS1, Q32NB8); Phosphatidylglycerophosphatase and protein-tyrosine phosphatase 1 (PTPMT1, Q8WUK0); Cardiolipin synthase (CRLS1, Q9UJA2); Glycerol-3-phosphate acyltransferase

Genes in the diagram:
GPAM

Metabolites:
Coenzyme A; Cytidine monophosphate; Cytidine triphosphate; Dihydroxyacetone phosphate; Eicosadienoyl-CoA; Glycerol 3-phosphate; Hydrogen Ion; LysoPA(14:0/0:0); NAD; NADH; PA(14:0/20:2(11Z,14Z)); PG(16:0/16:0); Phosphate; Pyrophosphate; Tetradecanoyl-CoA ; Water

Reactions among these elements:
1. Dihydroxyacetone phosphate + NADH => Glycerol 3-phosphate + NAD; catalyst: Glycerol-3-phosphate dehydrogenase [NAD(+)], cytoplasmic (GPD1)
2. Tetradecanoyl-CoA  + Glycerol 3-phosphate => Coenzyme A + LysoPA(14:0/0:0); catalyst: Glycerol-3-phosphate acyltransferase (GPAM), glycerol-3-phosphate acyltransferase
3. LysoPA(14:0/0:0) + Eicosadienoyl-CoA => Coenzyme A + PA(14:0/20:2(11Z,14Z)); catalyst: 1-Acyl-sn-glycerol-3-phosphate acyltransferase epsilon

References:
PMID 16678169, PMID 21173190, PMID 22409430, PMID 18238778, PMID 24549054, PMID 7772607, PMID 14702039, PMID 17974005